Alternate Carbon Metabolism in Limosilactobacillus reuteri
Subsystem of Lreu_ca (Lactobacillus_reuteri_MM41A_GEM), a genome-scale metabolic model of Limosilactobacillus reuteri. It holds 63 reactions and 49 genes.
The model file names no subsystems; reactions are grouped by the subsystem or pathway that their identifiers have in BiGG, VMH, KEGG or MetaCyc, so a group may be only a fragment of its pathway.

1. 2hh24dd hydratase
   H2O + 2-Hydroxyhepta-2-4-dienedioate => 2,4-Dihydroxyhept-2-enedioate  (cytosol)
   Genes: G_MBLCLPDI_00170

2. 2,4-dihydroxyhept-2-ene-1,7-dioic acid aldolase, EC 4.1.2.52
   2,4-Dihydroxyhept-2-enedioate => Pyruvate + Succinic semialdehyde  (cytosol)
   Genes: G_MBLCLPDI_00172

3. Adenosine hydrolase, EC 3.2.2.8
   Adenosine + H2O => Adenine + D-Ribose  (cytosol)
   Genes: G_MBLCLPDI_00108

4. Ribokinase, EC 2.7.1.15
   ATP + D-Ribose => ADP + H+ + Alpha-D-Ribose 5-phosphate  (cytosol)
   Genes: G_MBLCLPDI_00445

5. Phosphopentomutase, EC 5.4.2, 5.4.2.2, 5.4.2.7
   Alpha-D-Ribose 1-phosphate <=> Alpha-D-Ribose 5-phosphate  (cytosol)
   Genes: G_MBLCLPDI_00118

6. Ribose 5-phosphate phosphatase
   H2O + Alpha-D-Ribose 5-phosphate => Phosphate + D-Ribose  (cytosol)
   Genes: G_MBLCLPDI_00595 or G_MBLCLPDI_01058

7. N-acetyl-D-mannosamine kinase, EC 2.7.1.60
   N-Acetyl-D-mannosamine + ATP => N-Acetyl-D-mannosamine 6-phosphate + ADP + H+  (cytosol)
   Genes: G_MBLCLPDI_00400

8. N-acetylmannosamine 6-phosphate epimerase, EC 5.1.3.9
   N-Acetyl-D-mannosamine 6-phosphate <=> N-Acetyl-D-glucosamine 6-phosphate  (cytosol)

9. N-acetylglucosamine-6-phosphate deacetylase, EC 3.5.1.25
   N-Acetyl-D-glucosamine 6-phosphate + H2O => Acetate + D-Glucosamine 6-phosphate  (cytosol)
   Genes: G_MBLCLPDI_02097

10. Glucosamine-6-phosphate deaminase, EC 3.5.99.6
   D-Glucosamine 6-phosphate + H2O => D-Fructose 6-phosphate + Ammonium  (cytosol)
   Genes: G_MBLCLPDI_01155

11. D-fructose 6-phosphate phosphatase
   D-Fructose 6-phosphate + H2O => D-Fructose + Phosphate  (cytosol)
   Genes: G_MBLCLPDI_00595 or G_MBLCLPDI_01058

12. Hexokinase (D-fructose:ATP), EC 2.7.1.4
   ATP + D-Fructose => ADP + D-Fructose 6-phosphate + H+  (cytosol)
   Genes: G_MBLCLPDI_00995

13. Mannitol-1-phosphate 5-dehydrogenase, EC 1.1.1.17
   D-Mannitol 1-phosphate + NAD+ <=> D-Fructose 6-phosphate + H+ + NADH  (cytosol)

14. Mannose-6-phosphate isomerase, EC 5.3.1.8
   D-Mannose 6-phosphate <=> D-Fructose 6-phosphate  (cytosol)
   Genes: G_MBLCLPDI_01733

15. L-fucose isomerase, EC 5.3.1.3
   D Arabinose <=> D-Ribulose  (cytosol)
   Genes: G_MBLCLPDI_00575

16. L-arabinose isomerase, EC 5.3.1.4
   L-Arabinose <=> L-Ribulose  (cytosol)
   Genes: G_MBLCLPDI_00532

17. L-ribulokinase (L-ribulose), EC 2.7.1.16
   ATP + L-Ribulose => ADP + H+ + L-Ribulose 5-phosphate  (cytosol)
   Genes: G_MBLCLPDI_00530

18. L-ribulose-phosphate 4-epimerase, EC 5.1.3.4
   L-Ribulose 5-phosphate <=> D-Xylulose 5-phosphate  (cytosol)
   Genes: G_MBLCLPDI_00531

19. Arginine deiminase, EC 3.5.3.6
   L-Arginine + H2O => L-Citrulline + Ammonium  (cytosol)
   Genes: G_MBLCLPDI_00494

20. 6-phospho-beta-glucosidase
   H2O + 6pgg c => D-Glucose 6-phosphate + D-Glucose  (cytosol)

21. Phosphoglucomutase, EC 5.4.2.5
   D-Glucose 1-phosphate <=> D-Glucose 6-phosphate  (cytosol)
   Genes: G_MBLCLPDI_00450 or G_MBLCLPDI_01808

22. Cytidine hydrolase, EC 3.2.2.8
   Cytidine + H2O => Cytosine + D-Ribose  (cytosol)
   Genes: G_MBLCLPDI_00108 or G_MBLCLPDI_00963 or G_MBLCLPDI_01814

23. Deoxyribokinase, EC 2.7.1.15
   ATP + Deoxyribose => 2-Deoxy-D-ribose 5-phosphate + ADP + H+  (cytosol)
   Genes: G_MBLCLPDI_00445

24. Deoxyribose-phosphate aldolase, EC 4.1.2.4
   2-Deoxy-D-ribose 5-phosphate => Acetaldehyde + Glyceraldehyde 3-phosphate  (cytosol)
   Genes: G_MBLCLPDI_00117

25. Phosphopentomutase 2 (deoxyribose), EC 5.4.2.7
   2-Deoxy-D-ribose 1-phosphate <=> 2-Deoxy-D-ribose 5-phosphate  (cytosol)
   Genes: G_MBLCLPDI_00118

26. Fatty acid oxidation (Butanoyl-CoA )
   Butanoyl-CoA + FAD + H2O + NAD+ => Acetoacetyl-CoA + FADH2 + H+ + NADH  (cytosol)

27. Beta-fructofuranosidase, EC 3.2.1.26
   H2O + Sucrose 6-phosphate => D-Fructose + D-Glucose 6-phosphate  (cytosol)
   Genes: G_MBLCLPDI_01855

28. Aldose-1-epimerase, EC 5.1.3.3
   Beta D-Galactose => D-Galactose  (periplasm)
   Genes: G_MBLCLPDI_01664

29. A-galactosidase (melibiose), EC 3.2.1.22
   H2O + Melibiose => D-Galactose + D-Glucose  (cytosol)
   Genes: G_MBLCLPDI_00997 or G_MBLCLPDI_01142 or G_MBLCLPDI_01769

30. Galactokinase, EC 2.7.1.6
   ATP + D-Galactose <=> ADP + Alpha-D-Galactose 1-phosphate + H+  (cytosol)
   Genes: G_MBLCLPDI_01933

31. UDPglucose--hexose-1-phosphate uridylyltransferase, EC 2.7.7.12
   Alpha-D-Galactose 1-phosphate + UDPglucose <=> D-Glucose 1-phosphate + UDPgalactose  (cytosol)

32. Maltodextrin phosphorylase (maltoheptaose), EC 2.4.1.1
   Maltoheptaose + Phosphate <=> D-Glucose 1-phosphate + Maltohexaose  (cytosol)

33. Maltodextrin glucosidase (maltohexaose), EC 3.2.1.20
   H2O + Maltohexaose => D-Glucose + Maltopentaose  (cytosol)
   Genes: G_MBLCLPDI_00088 or G_MBLCLPDI_01142 or G_MBLCLPDI_01769

34. Maltodextrin glucosidase (maltopentaose), EC 3.2.1.74
   H2O + Maltopentaose => D-Glucose + Maltotetraose  (cytosol)
   Genes: G_MBLCLPDI_00088 or G_MBLCLPDI_01142 or G_MBLCLPDI_01769

35. Maltodextrin glucosidase (maltotetraose)
   H2O + Maltotetraose => D-Glucose + Maltotriose  (cytosol)
   Genes: G_MBLCLPDI_00088 or G_MBLCLPDI_01142 or G_MBLCLPDI_01769

36. Maltodextrin glucosidase (maltotriose), EC 3.2.1.20
   H2O + Maltotriose => D-Glucose + Maltose  (cytosol)
   Genes: G_MBLCLPDI_00088 or G_MBLCLPDI_01142 or G_MBLCLPDI_01769

37. UDPglucose 4-epimerase, EC 5.1.3.2
   UDPglucose <=> UDPgalactose  (cytosol)
   Genes: G_MBLCLPDI_00368

38. Gluconokinase, EC 2.7.1.12
   ATP + D-Gluconate => 6-Phospho-D-gluconate + ADP + H+  (cytosol)
   Genes: G_MBLCLPDI_00948

39. 3-hydroxyadipyl-CoA dehydrogenase (NAD+), EC 1.1.1.35
   (3S)-3-Hydroxyadipyl-CoA + NAD+ <=> H+ + NADH + 3-Oxoadipyl-CoA  (cytosol)

40. B-galactosidase, EC 3.2.1.23
   H2O + Lactose => D-Galactose + D-Glucose  (cytosol)
   Genes: G_MBLCLPDI_00315 or G_MBLCLPDI_01212

41. Maltodextrin glucosidase (maltoheptaose), EC 3.2.1.20
   H2O + Maltoheptaose => D-Glucose + Maltohexaose  (cytosol)
   Genes: G_MBLCLPDI_00088 or G_MBLCLPDI_01142 or G_MBLCLPDI_01769

42. 2-oxopent-4-enoate hydratase, EC 4.2.1.80
   H2O + 2-Oxopent-4-enoate => 4-Hydroxy-2-oxopentanoate  (cytosol)
   Genes: G_MBLCLPDI_00277

43. 4-hydroxy-2-oxopentanoate aldolase, EC 4.1.3.39
   4-Hydroxy-2-oxopentanoate => Acetaldehyde + Pyruvate  (cytosol)

44. Phosphoglycolate phosphatase, EC 3.1.3.18
   2-Phosphoglycolate + H2O => Glycolate + Phosphate  (cytosol)
   Genes: G_MBLCLPDI_01808

45. Phosphomannomutase, EC 5.4.2.8
   D-Mannose 1-phosphate <=> D-Mannose 6-phosphate  (cytosol)
   Genes: G_MBLCLPDI_00411

46. Mannose 6-phosphate phosphatase
   H2O + D-Mannose 6-phosphate => D-Mannose + Phosphate  (cytosol)
   Genes: G_MBLCLPDI_00595 or G_MBLCLPDI_00614 or G_MBLCLPDI_01058

47. Propanediol dehydratase, EC 4.2.1.28
   (S)-Propane-1,2-diol => H2O + Propanal  (cytosol)
   Genes: G_MBLCLPDI_01901 and G_MBLCLPDI_01902 and G_MBLCLPDI_01903

48. Sucrose hydrolyzing enzyme, EC 3.2.1.48
   H2O + Sucrose => D-Fructose + D-Glucose  (cytosol)
   Genes: G_MBLCLPDI_00088 or G_MBLCLPDI_01855

49. Trehalose-6-phosphate hydrolase, EC 3.2.1.93
   H2O + Alpha,alpha'-Trehalose 6-phosphate => D-Glucose 6-phosphate + D-Glucose  (cytosol)
   Genes: G_MBLCLPDI_00088

50. Uridine hydrolase, EC 3.2.2.3
   H2O + Uridine => D-Ribose + Uracil  (cytosol)
   Genes: G_MBLCLPDI_00108 or G_MBLCLPDI_00963 or G_MBLCLPDI_01814

51. 3-methyl-2-oxobutanoate dehydrogenase (ferredoxin)
   3-Methyl-2-oxobutanoate + CoA + Ferredoxin (oxidized form 4:2) <=> CO2 + H+ + Isobutyryl-CoA + Ferredoxin (reduced form 4:2)  (cytosol)

52. 3-methyl-2-oxopentanoate dehydrogenase (ferredoxin)
   (S)-3-Methyl-2-oxopentanoate + CoA + Ferredoxin (oxidized form 4:2) <=> CO2 + H+ + 2-Methylbutanoyl-CoA + Ferredoxin (reduced form 4:2)  (cytosol)

53. Xylose isomerase, EC 5.3.1.5
   D-Xylose <=> D-Xylulose  (cytosol)

54. Xylulokinase, EC 2.7.1.17
   ATP + D-Xylulose => ADP + H+ + D-Xylulose 5-phosphate  (cytosol)
   Genes: G_MBLCLPDI_00465

55. Acetate-CoA ligase (ADP-forming), EC 6.2.1.13
   ATP + CoA + Propionate (n-C3:0) => ADP + Phosphate + Propanoyl-CoA  (cytosol)

56. Phosphate acetyltransferase, EC 2.3.1.8
   Phosphate + Propanoyl-CoA => CoA + Propanoyl phosphate  (cytosol)
   Genes: G_MBLCLPDI_00439

57. Propionate kinase, EC 2.7.2.15
   ADP + Propanoyl phosphate <=> ATP + Propionate (n-C3:0)  (cytosol)
   Genes: G_MBLCLPDI_00611 or G_MBLCLPDI_01889

58. Formyl-CoA Transferase, EC 2.8.3.16
   Formyl-CoA + Oxalate <=> Formate + Oxalyl-CoA  (cytosol)
   Genes: G_MBLCLPDI_00545 or G_MBLCLPDI_00547

59. Oxalyl-CoA decarboxylase, EC 4.1.1.8
   H+ + Oxalyl-CoA => CO2 + Formyl-CoA  (cytosol)
   Genes: G_MBLCLPDI_00544

60. Glycerol-3-phosphate dehydrogenase (NADP), EC 1.1.1.94
   Glycerol 3-phosphate + NADP+ <=> Dihydroxyacetone phosphate + H+ + NADPH  (cytosol)
   Genes: G_MBLCLPDI_00402

61. Glycerol-3-phosphatase, EC 3.1.3.21
   Glycerol 3-phosphate + H2O => Glycerol + Phosphate  (cytosol)
   Genes: G_MBLCLPDI_00595 or G_MBLCLPDI_01058

62. Glycerol dehydrogenase, EC 1.1.1.6
   Glycerol + NAD+ => Dihydroxyacetone + H+ + NADH  (cytosol)
   Genes: G_MBLCLPDI_02000

63. Glycerol kinase, EC 2.7.1.30
   ATP + Glycerol => ADP + Glycerol 3-phosphate + H+  (cytosol)
   Genes: G_MBLCLPDI_01192